Generated by homology with MetaCyc database (JunGeng/Microbiota-D3): methylaspartate cycle
Organism: Parasutterella excrementihominis YIT 11859
3 reactions and 9 genes.

reaction | equation | compartment | EC | gene rule | PMID
FUMHYDR-RXN: fumarase;fumarate hydratase;fumarase C;fumarase A;fumarase B | (S)-malate ⇌ fumarate + H2O | system | 4.2.1.2 | HMPREF9439_RS00650 [WP_008863330.1] or HMPREF9439_RS02545 [WP_008863587.1] or HMPREF9439_RS03885 [WP_008863780.1] or HMPREF9439_RS03905 [WP_008863784.1] or HMPREF9439_RS03910 [WP_008863785.1] or HMPREF9439_RS06805 [WP_008864280.1] | -
SUCCCOASYN-RXN: succinyl-CoA synthetase (ADP-forming);succinate-CoA ligase;Succinyl-CoA ligase;succinyl-CoA ligase | ATP + coenzyme A + succinate ⇌ ADP + phosphate + succinyl-CoA | system | 6.2.1.5 | sucD [WP_008864527.1] or sucC [WP_008864528.1] | -
MALATE-DEH-RXN: malate dehydrogenase;malate dehydrogenase (NAD-linked);malate dehydrogenase (NAD) | (S)-malate + NAD+ ⇌ NADH + oxaloacetate + H+ | system | 1.1.1.37 | HMPREF9439_RS05895 [WP_008864143.1] | -

Genes: HMPREF9439_RS00650, HMPREF9439_RS02545, HMPREF9439_RS03885, HMPREF9439_RS03905, HMPREF9439_RS03910, HMPREF9439_RS06805, sucD, sucC, HMPREF9439_RS05895